154 (SBRG/bigg_models): Exchange
Organism: an organism or community that the file does not name
53 reactions and 5 genes.

reaction | equation | compartment | EC | gene rule | PMID
O-acetyl-L-serine sulfhydrylase | O-Acetyl-L-serine + Thiosulfate -> Acetate + S-Sulfo-L-cysteine | cytosol | 2.5.1.47 | G2583_2952 | -
GSHPO | Hydrogen peroxide + 2 Reduced glutathione -> Oxidized glutathione + 2 H2O | cytosol | - | G2583_2107 | -
Agmatine/putrescine antiporter (periplasm) | Putrescine [cytosol] + Agmatine [periplasm] <-> Agmatine [cytosol] + Putrescine [periplasm] | several | - | G2583_0737 | -
Diguanylate cyclase | 2 GTP -> 2 Diphosphate + cdigmp | cytosol | - | G2583_1880 or G2583_1879 | -
EX_fe(e) | Iron -> fe_e | extracellular | - | - | -
Boundary reactions, extracellular, leaves the system: 4-Hydroxyphenylacetate; 4-Aminobenzoate; cis-Aconitate; Ferrioxamine-B; tricarballylate; Trithionate; 4-Hydroxy-L-threonine; Ferrioxamine-E-fe; Ferrioxamine-E; Phosphoenolpyruvate; 2-3-dihydroxybenzoylserine trimer; Tetrathionate; Salmochelin-S4; D-Tagatose; Oxaloacetate; Salmochelin-S2-Fe-III; L-Cystine; 2-3-dihydroxybenzoylserine trimer-Fe-III; 2-Deoxy-D-ribose; Ferrioxamine-B-fe; Salmochelin-S4-Fe-III; D-Glycerate-2-phosphate; Formamide; Membrane LPS mixture; Salmochelin-SX; 2-Aminoethylphosphonate; Isocitrate; O-antigen-x20-core-oligosaccharide-lipid-A; residual-atoms-of-reaction-DMBZIDSYN; Salmochelin-S2; N-Ribosylnicotinamide; Aminoimidazole-riboside; 1-deoxy-D-xylulose; 3-Phospho-D-glycerate; Undecaprenyl diphosphate galactose-rhamnose-mannose-abequose; Ferrioxamine-G-fe; Undecaprenyl diphosphate galactose-rhamnose-mannose-abequose-acetyl; L-gulonate; Ferrioxamine-G; Diacetyl; (R,R)-2,3-Butanediol; 1,3-Propanediol; Ribitol; cellobiose; Benzoate; D-Arabitol; KO-KDO-LIPID A.
Boundary reactions, extracellular, closed by default: Chitobiose.

Genes: G2583_2952, G2583_2107, G2583_0737, G2583_1880, G2583_1879